Glycolysis / Gluconeogenesis in Psychroflexus torquis ATCC 700755
Subsystem of KBase model GCF_000153485.2, a genome-scale metabolic model of Psychroflexus torquis ATCC 700755. It holds 17 reactions and 23 genes.
The model file names no subsystems; reactions are grouped by the subsystem or pathway that their identifiers have in BiGG, VMH, KEGG or MetaCyc, so a group may be only a fragment of its pathway.

1. ATP:oxaloacetate carboxy-lyase (transphosphorylating;phosphoenolpyruvate-forming), EC 4.1.1.49
   ATP + Oxaloacetate -> ADP + CO2 + Phosphoenolpyruvate  (cytosol)
   Genes: P700755_RS04860

2. ATP:pyruvate 2-O-phosphotransferase, EC 2.7.1.40
   ATP + Pyruvate <-> ADP + Phosphoenolpyruvate + H+  (cytosol)
   Genes: P700755_RS09470

3. 2-phospho-D-glycerate hydro-lyase (phosphoenolpyruvate-forming), EC 4.2.1.11
   2-Phospho-D-glycerate <-> H2O + Phosphoenolpyruvate  (cytosol)
   Genes: P700755_RS04585

4. D-Glyceraldehyde-3-phosphate:NAD+ oxidoreductase(phosphorylating), EC 1.2.1.12, 1.2.1.59
   NAD + Phosphate + Glyceraldehyde3-phosphate <-> NADH + H+ + 1,3-Bisphospho-D-glycerate  (cytosol)
   Genes: P700755_RS16010 and P700755_RS00495 and P700755_RS15245

5. ATP:3-phospho-D-glycerate 1-phosphotransferase, EC 2.7.2.3
   ATP + 3-Phosphoglycerate <-> ADP + 1,3-Bisphospho-D-glycerate  (cytosol)
   Genes: P700755_RS08665

6. D-glyceraldehyde-3-phosphate aldose-ketose-isomerase, EC 5.3.1.1
   Glyceraldehyde3-phosphate <-> Glycerone-phosphate  (cytosol)
   Genes: P700755_RS16385

7. glycogen synthase (ADPGlc), EC 2.4.1.21
   ADPglucose + glycogen(n-1) <-> ADP + Glycogen  (cytosol)
   Genes: P700755_RS05680

8. 2-Phospho-D-glycerate 2,3-phosphomutase, EC 5.4.2.1, 5.4.2.11, 5.4.2.12
   2-Phospho-D-glycerate <-> 3-Phosphoglycerate  (cytosol)
   Genes: P700755_RS02810

9. Ethanol:NAD+ oxidoreductase, EC 1.1.1.1, 1.1.1.71
   NAD + Ethanol <-> NADH + H+ + Acetaldehyde  (cytosol)
   Genes: P700755_RS07180

10. Acetaldehyde:NAD+ oxidoreductase, EC 1.2.1.3, 1.2.1.5
   H2O + NAD + Acetaldehyde -> NADH + Acetate + 2 H+  (cytosol)
   Genes: P700755_RS13035 and P700755_RS00795 and P700755_RS16255 and P700755_RS08095

11. Acetate:CoA ligase (AMP-forming), EC 6.2.1.1
   ATP + CoA + Acetate <-> PPi + AMP + Acetyl-CoA + H+  (cytosol)
   Genes: P700755_RS15310

12. acetyl-CoA:enzyme N6-(dihydrolipoyl)lysine S-acetyltransferase, EC 2.3.1.12
   Acetyl-CoA + Dihydrolipoamide <-> CoA + S-Acetyldihydrolipoamide  (cytosol)
   Genes: P700755_RS11515

13. 2-(alpha-Hydroxyethyl)thiamine diphosphate:lipoamide, EC 1.2.4.1
   Lipoamide + 2-Hydroxyethyl-ThPP <-> TPP + S-Acetyldihydrolipoamide  (cytosol)
   Genes: P700755_RS11510 and P700755_RS13985

14. pyruvate:thiamin diphosphate acetaldehydetransferase (decarboxylating), EC 1.2.4.1, 2.2.1.6, 4.1.1.1
   Pyruvate + TPP + H+ -> CO2 + 2-Hydroxyethyl-ThPP  (cytosol)
   Genes: (P700755_RS00310 and P700755_RS00305) or (P700755_RS11510 and P700755_RS13985)

15. alpha-D-Glucose 1-phosphate 1,6-phosphomutase, EC 5.4.2.2, 5.4.2.5
   Glucose-1-phosphate <-> D-glucose-6-phosphate  (cytosol)
   Genes: P700755_RS14795

16. alpha-D-Glucose 6-phosphate ketol-isomerase, EC 5.1.3.15, 5.3.1.9
   D-glucose-6-phosphate <-> beta-D-Glucose 6-phosphate  (cytosol)
   Genes: P700755_RS16020

17. beta-D-Glucose 6-phosphate ketol-isomerase, EC 5.3.1.9
   beta-D-Glucose 6-phosphate <-> D-fructose-6-phosphate  (cytosol)
   Genes: P700755_RS16020

Genes: P700755_RS04860, P700755_RS11510, P700755_RS13985, P700755_RS09470, P700755_RS16010, P700755_RS00495, P700755_RS15245, P700755_RS13035, P700755_RS00795, P700755_RS16255, P700755_RS08095, P700755_RS16020, P700755_RS16385, P700755_RS05680, P700755_RS11515, P700755_RS08665, P700755_RS02810, P700755_RS07180, P700755_RS00310, P700755_RS00305, P700755_RS04585, P700755_RS15310, P700755_RS14795